A KEGG organism pathway
Organism: Fusobacterium ulcerans (Prokaryotes > Bacteria > Fusobacteriota > Fusobacterium)
Genes are placed on KEGG's reference pathway by orthology. The organism may not use every step.

Reaction sequence 1
(1) Acetyl-[acyl-carrier protein] + Malonyl-[acyl-carrier protein] => Acetoacetyl-[acp]. Acetyl-[acyl-carrier protein] + Malonyl-[acyl-carrier protein] <=> Acetoacetyl-[acp] + CO2 + Acyl-carrier protein (R04355, EC 2.3.1.179). Catalysed by 3-oxoacyl-[acyl-carrier-protein] synthase II: fabF (C4N20_08745).
(2) Acetoacetyl-[acp] => (3R)-3-Hydroxybutanoyl-[acyl-carrier protein]. (3R)-3-Hydroxybutanoyl-[acyl-carrier protein] + NADP+ <=> Acetoacetyl-[acp] + NADPH + H+ (R04533, EC 1.1.1.100). Catalysed by 3-oxoacyl-[acyl-carrier protein] reductase: fabG (C4N20_16085).
(3) (3R)-3-Hydroxybutanoyl-[acyl-carrier protein] => But-2-enoyl-[acyl-carrier protein]. (3R)-3-Hydroxybutanoyl-[acyl-carrier protein] <=> But-2-enoyl-[acyl-carrier protein] + H2O (R04428, EC 4.2.1.59). Catalysed by 3-hydroxyacyl-[acyl-carrier-protein] dehydratase: fabZ (C4N20_02295).
(4) But-2-enoyl-[acyl-carrier protein] => Butyryl-[acp]. Butyryl-[acp] + NAD+ <=> But-2-enoyl-[acyl-carrier protein] + NADH + H+ (R04429, EC 1.3.1.9). Catalysed by enoyl-[acyl-carrier protein] reductase II: C4N20_10295.
(5) Butyryl-[acp] + Malonyl-[acyl-carrier protein] => 3-Oxohexanoyl-[acp]. Butyryl-[acp] + Malonyl-[acyl-carrier protein] <=> 3-Oxohexanoyl-[acp] + CO2 + Acyl-carrier protein (R04952, EC 2.3.1.179). Catalysed by 3-oxoacyl-[acyl-carrier-protein] synthase II: fabF.
(6) 3-Oxohexanoyl-[acp] => (3R)-3-Hydroxyhexanoyl-[acyl-carrier protein]. (3R)-3-Hydroxyhexanoyl-[acyl-carrier protein] + NADP+ <=> 3-Oxohexanoyl-[acp] + NADPH + H+ (R04953, EC 1.1.1.100). Catalysed by 3-oxoacyl-[acyl-carrier protein] reductase: fabG.
(7) (3R)-3-Hydroxyhexanoyl-[acyl-carrier protein] => trans-Hex-2-enoyl-[acp]. (3R)-3-Hydroxyhexanoyl-[acyl-carrier protein] <=> trans-Hex-2-enoyl-[acp] + H2O (R04954, EC 4.2.1.59). Catalysed by 3-hydroxyacyl-[acyl-carrier-protein] dehydratase: fabZ.
(8) trans-Hex-2-enoyl-[acp] => Hexanoyl-[acp]. Hexanoyl-[acp] + NAD+ <=> trans-Hex-2-enoyl-[acp] + NADH + H+ (R04955, EC 1.3.1.9). Catalysed by enoyl-[acyl-carrier protein] reductase II: C4N20_10295.
(9) Hexanoyl-[acp] + Malonyl-[acyl-carrier protein] => 3-Oxooctanoyl-[acp]. Hexanoyl-[acp] + Malonyl-[acyl-carrier protein] <=> 3-Oxooctanoyl-[acp] + CO2 + Acyl-carrier protein (R04957, EC 2.3.1.179). Catalysed by 3-oxoacyl-[acyl-carrier-protein] synthase II: fabF.
(10) 3-Oxooctanoyl-[acp] => (3R)-3-Hydroxyoctanoyl-[acyl-carrier protein]. (3R)-3-Hydroxyoctanoyl-[acyl-carrier protein] + NADP+ <=> 3-Oxooctanoyl-[acp] + NADPH + H+ (R04536, EC 1.1.1.100). Catalysed by 3-oxoacyl-[acyl-carrier protein] reductase: fabG.
(11) (3R)-3-Hydroxyoctanoyl-[acyl-carrier protein] => trans-Oct-2-enoyl-[acp]. (3R)-3-Hydroxyoctanoyl-[acyl-carrier protein] <=> trans-Oct-2-enoyl-[acp] + H2O (R04537, EC 4.2.1.59). Catalysed by 3-hydroxyacyl-[acyl-carrier-protein] dehydratase: fabZ.
(12) trans-Oct-2-enoyl-[acp] => Octanoyl-[acp]. Octanoyl-[acp] + NAD+ <=> trans-Oct-2-enoyl-[acp] + NADH + H+ (R04958, EC 1.3.1.9). Catalysed by enoyl-[acyl-carrier protein] reductase II: C4N20_10295.
(13) Octanoyl-[acp] + Malonyl-[acyl-carrier protein] => 3-Oxodecanoyl-[acp]. Octanoyl-[acp] + Malonyl-[acyl-carrier protein] <=> 3-Oxodecanoyl-[acp] + CO2 + Acyl-carrier protein (R04960, EC 2.3.1.179). Catalysed by 3-oxoacyl-[acyl-carrier-protein] synthase II: fabF.
(14) 3-Oxodecanoyl-[acp] => (3R)-3-Hydroxydecanoyl-[acyl-carrier protein]. (3R)-3-Hydroxydecanoyl-[acyl-carrier protein] + NADP+ <=> 3-Oxodecanoyl-[acp] + NADPH (R04534, EC 1.1.1.100). Catalysed by 3-oxoacyl-[acyl-carrier protein] reductase: fabG.
(15) (3R)-3-Hydroxydecanoyl-[acyl-carrier protein] => trans-Dec-2-enoyl-[acp]. (3R)-3-Hydroxydecanoyl-[acyl-carrier protein] <=> trans-Dec-2-enoyl-[acp] + H2O (R04535, EC 4.2.1.59). Catalysed by 3-hydroxyacyl-[acyl-carrier-protein] dehydratase: fabZ.
(16) trans-Dec-2-enoyl-[acp] => Decanoyl-[acp]. Decanoyl-[acp] + NAD+ <=> trans-Dec-2-enoyl-[acp] + NADH + H+ (R04961, EC 1.3.1.9). Catalysed by enoyl-[acyl-carrier protein] reductase II: C4N20_10295.
(17) Decanoyl-[acp] + Malonyl-[acyl-carrier protein] => 3-Oxododecanoyl-[acp]. Decanoyl-[acp] + Malonyl-[acyl-carrier protein] <=> 3-Oxododecanoyl-[acp] + CO2 + Acyl-carrier protein (R04963, EC 2.3.1.179). Catalysed by 3-oxoacyl-[acyl-carrier-protein] synthase II: fabF.
(18) 3-Oxododecanoyl-[acp] => (3R)-3-Hydroxydodecanoyl-[acyl-carrier protein]. (3R)-3-Hydroxydodecanoyl-[acyl-carrier protein] + NADP+ <=> 3-Oxododecanoyl-[acp] + NADPH + H+ (R04964, EC 1.1.1.100). Catalysed by 3-oxoacyl-[acyl-carrier protein] reductase: fabG.
(19) (3R)-3-Hydroxydodecanoyl-[acyl-carrier protein] => trans-Dodec-2-enoyl-[acp]. (3R)-3-Hydroxydodecanoyl-[acyl-carrier protein] <=> trans-Dodec-2-enoyl-[acp] + H2O (R04965, EC 4.2.1.59). Catalysed by 3-hydroxyacyl-[acyl-carrier-protein] dehydratase: fabZ.
(20) trans-Dodec-2-enoyl-[acp] => Dodecanoyl-[acyl-carrier protein]. Dodecanoyl-[acyl-carrier protein] + NAD+ <=> trans-Dodec-2-enoyl-[acp] + NADH + H+ (R04724, EC 1.3.1.9). Catalysed by enoyl-[acyl-carrier protein] reductase II: C4N20_10295.
(21) Dodecanoyl-[acyl-carrier protein] + Malonyl-[acyl-carrier protein] => 3-Oxotetradecanoyl-[acp]. Dodecanoyl-[acyl-carrier protein] + Malonyl-[acyl-carrier protein] <=> 3-Oxotetradecanoyl-[acp] + CO2 + Acyl-carrier protein (R04726, EC 2.3.1.179). Catalysed by 3-oxoacyl-[acyl-carrier-protein] synthase II: fabF.
(22) 3-Oxotetradecanoyl-[acp] => (3R)-3-Hydroxytetradecanoyl-[acyl-carrier protein]. (3R)-3-Hydroxytetradecanoyl-[acyl-carrier protein] + NADP+ <=> 3-Oxotetradecanoyl-[acp] + NADPH + H+ (R04566, EC 1.1.1.100). Catalysed by 3-oxoacyl-[acyl-carrier protein] reductase: fabG.
(23) (3R)-3-Hydroxytetradecanoyl-[acyl-carrier protein] => trans-Tetradec-2-enoyl-[acp]. (3R)-3-Hydroxytetradecanoyl-[acyl-carrier protein] <=> trans-Tetradec-2-enoyl-[acp] + H2O (R04568, EC 4.2.1.59). Catalysed by 3-hydroxyacyl-[acyl-carrier-protein] dehydratase: fabZ.
(24) trans-Tetradec-2-enoyl-[acp] => Tetradecanoyl-[acp]. Tetradecanoyl-[acp] + NAD+ <=> trans-Tetradec-2-enoyl-[acp] + NADH + H+ (R04966, EC 1.3.1.9). Catalysed by enoyl-[acyl-carrier protein] reductase II: C4N20_10295.
(25) Tetradecanoyl-[acp] + Malonyl-[acyl-carrier protein] => 3-Oxohexadecanoyl-[acp]. Tetradecanoyl-[acp] + Malonyl-[acyl-carrier protein] <=> 3-Oxohexadecanoyl-[acp] + CO2 + Acyl-carrier protein (R04968, EC 2.3.1.179). Catalysed by 3-oxoacyl-[acyl-carrier-protein] synthase II: fabF.
(26) 3-Oxohexadecanoyl-[acp] => (3R)-3-Hydroxypalmitoyl-[acyl-carrier protein]. (3R)-3-Hydroxypalmitoyl-[acyl-carrier protein] + NADP+ <=> 3-Oxohexadecanoyl-[acp] + NADPH + H+ (R04543, EC 1.1.1.100). Catalysed by 3-oxoacyl-[acyl-carrier protein] reductase: fabG.
(27) (3R)-3-Hydroxypalmitoyl-[acyl-carrier protein] => trans-Hexadec-2-enoyl-[acp]. (3R)-3-Hydroxypalmitoyl-[acyl-carrier protein] <=> trans-Hexadec-2-enoyl-[acp] + H2O (R04544, EC 4.2.1.59). Catalysed by 3-hydroxyacyl-[acyl-carrier-protein] dehydratase: fabZ.
(28) trans-Hexadec-2-enoyl-[acp] => Hexadecanoyl-[acp]. Hexadecanoyl-[acp] + NAD+ <=> trans-Hexadec-2-enoyl-[acp] + NADH + H+ (R04969, EC 1.3.1.9). Catalysed by enoyl-[acyl-carrier protein] reductase II: C4N20_10295.

Reaction sequence 2 (genes listed for only part of it)
(1) Acetyl-CoA => Malonyl-CoA. ATP + Acetyl-CoA + HCO3- <=> ADP + Orthophosphate + Malonyl-CoA (R00742, EC 6.4.1.2). Catalysed by acetyl-CoA carboxylase, biotin carboxylase subunit: accC (C4N20_09255); acetyl-CoA carboxylase carboxyl transferase subunit alpha: C4N20_02750; acetyl-CoA carboxylase carboxyl transferase subunit beta: C4N20_02755; acetyl-CoA carboxylase biotin carboxyl carrier protein: C4N20_09250, accB (C4N20_16335).
(2) Malonyl-CoA => Malonyl-[acyl-carrier protein]. Malonyl-CoA + Acyl-carrier protein <=> CoA + Malonyl-[acyl-carrier protein] (R01626, EC 2.3.1.39). Catalysed by [acyl-carrier-protein] S-malonyltransferase: fabD (C4N20_08735).
(3) From the substrate of step 1: Acetyl-CoA => Acetyl-[acyl-carrier protein]. Reaction R01624. No gene is listed for this step.
(4) Acetyl-[acyl-carrier protein] + Malonyl-[acyl-carrier protein] => Acetoacetyl-[acp]. Reaction R04355 (fabF), as in step 1 of reaction sequence 1.
- Alternative to steps 3-4: Acetyl-CoA + Malonyl-[acyl-carrier protein] => Acetoacetyl-[acp]. Acetyl-CoA + Malonyl-[acyl-carrier protein] <=> Acetoacetyl-[acp] + CoA + CO2 (R10707, EC 2.3.1.180). Catalysed by 3-oxoacyl-[acyl-carrier-protein] synthase III: C4N20_08730.

Further reactions
- Hexanoyl-CoA => trans-Hex-2-enoyl-CoA. Hexanoyl-CoA + FAD <=> trans-Hex-2-enoyl-CoA + FADH2 (R04751, EC 1.3.8.1). Catalysed by butyryl-CoA dehydrogenase: C4N20_10245.
- 3-Oxohexanoyl-CoA <=> Butanoyl-CoA + Acetyl-CoA. Acetyl-CoA + Butanoyl-CoA <=> CoA + 3-Oxohexanoyl-CoA (R01177, EC 2.3.1.9). Catalysed by acetyl-CoA C-acetyltransferase: C4N20_11775, C4N20_16090.
- Butanoyl-CoA <=> Crotonoyl-CoA. Butanoyl-CoA + FAD <=> FADH2 + Crotonoyl-CoA (R01175, EC 1.3.8.1). Catalysed by butyryl-CoA dehydrogenase: C4N20_10245.
- Acetoacetyl-CoA <=> Acetyl-CoA. 2 Acetyl-CoA <=> CoA + Acetoacetyl-CoA (R00238, EC 2.3.1.9). Catalysed by acetyl-CoA C-acetyltransferase: C4N20_11775, C4N20_16090.
- Hexadecanoic acid => Palmitoyl-CoA. ATP + Hexadecanoic acid + CoA <=> AMP + Palmitoyl-CoA + Diphosphate (R01280, EC 6.2.1.3). Catalysed by long-chain-fatty-acid---CoA ligase: C4N20_00855, C4N20_00865.
- Hexadecanoyl-[acp] => 3-Oxostearoyl-[acp]. Hexadecanoyl-[acp] + Malonyl-[acyl-carrier protein] <=> 3-Oxostearoyl-[acp] + Acyl-carrier protein + CO2 (R07762, EC 2.3.1.179). Catalysed by 3-oxoacyl-[acyl-carrier-protein] synthase II: fabF.
- 3-Oxostearoyl-[acp] => (3R)-3-Hydroxyoctadecanoyl-[acyl-carrier protein]. 3-Oxostearoyl-[acp] + NADPH + H+ <=> (3R)-3-Hydroxyoctadecanoyl-[acyl-carrier protein] + NADP+ (R07763, EC 1.1.1.100). Catalysed by 3-oxoacyl-[acyl-carrier protein] reductase: fabG.
- (3R)-3-Hydroxyoctadecanoyl-[acyl-carrier protein] => (2E)-Octadecenoyl-[acp]. (3R)-3-Hydroxyoctadecanoyl-[acyl-carrier protein] <=> (2E)-Octadecenoyl-[acp] + H2O (R07764, EC 2.3.1.-, 4.2.1.-). Catalysed by 3-hydroxyacyl-[acyl-carrier-protein] dehydratase: fabZ.
- (2E)-Octadecenoyl-[acp] => Octadecanoyl-[acyl-carrier protein]. (2E)-Octadecenoyl-[acp] + NADH + H+ <=> Octadecanoyl-[acyl-carrier protein] + NAD+ (R07765, EC 1.3.1.9). Catalysed by enoyl-[acyl-carrier protein] reductase II: C4N20_10295.

This pathway is Fatty acid metabolism - Fusobacterium ulcerans.
KEGG pathway ful01212
Class: Pathway map

Modules complete in this genome
- beta-Oxidation, acyl-CoA synthesis (M00086)
- Fatty acid biosynthesis, initiation (M00082)
- Fatty acid biosynthesis, elongation (M00083)
